KBase model GCF_000317935.1: Lipopolysaccharide Biosynthesis / Recycling
Organism: Bordetella parapertussis Bpp5
10 reactions.
The model file names no subsystems; reactions are grouped by the subsystem or pathway that their identifiers have in BiGG, VMH, KEGG or MetaCyc, so a group may be only a fragment of its pathway.

1. LPS heptose kinase I (LPS core synthesis) (rxn08708_c0)
   ATP + heptosyl-heptosyl-kdo2-lipidA → ADP + 4 H+ + phospho-heptosyl-heptosyl-kdo2-lipidA  (cytosol)

2. heptosyltransferase III (LPS core synthesis) (rxn08712_c0)
   ADP-L-glycero-D-manno-heptose + phospho-heptosyl-heptosyl-kdo2-lipidA → ADP + heptosyl-phospho-heptosyl-heptosyl-kdo2-lipidA  (cytosol)

3. LPS heptose kinase II (LPS core synthesis) (rxn08709_c0)
   ATP + heptosyl-phospho-heptosyl-heptosyl-kdo2-lipidA → ADP + H+ + phospho-heptosyl-phospho-heptosyl-heptosyl-kdo2-lipidA  (cytosol)

4. 3-deoxy-D-manno-octulosonic acid transferase III (LPS core biosynthesis) (rxn08954_c0)
   CMP-KDO + phospho-heptosyl-phospho-heptosyl-heptosyl-kdo2-lipidA → CMP + H+ + kdo-phospho-heptosyl-phospho-heptosyl-heptosyl-kdo2-lipidA  (cytosol)

5. rhamnosyltransferase I (LPS core biosynthesis) (rxn09225_c0)
   4 H+ + dTDP-rhamnose + kdo-phospho-heptosyl-phospho-heptosyl-heptosyl-kdo2-lipidA → dTDP + inner core oligosaccharide lipid A  (cytosol)

6. glucosyltransferase I (LPS core synthesis) (rxn08618_c0)
   UDP-glucose + inner core oligosaccharide lipid A → UDP + 4 H+ + glucosyl-inner core oligosaccharide lipid A  (cytosol)

7. galactosyltransferase I (LPS core synthesis) (rxn08583_c0)
   UDP-glucose + glucosyl-inner core oligosaccharide lipid A → UDP + galactosyl-glucosyl-inner core oligosaccharide lipid A  (cytosol)

8. glucosyltransferase II (LPS core synthesis) (rxn08619_c0)
   UDP-glucose + galactosyl-glucosyl-inner core oligosaccharide lipid A → UDP + glucosyl-galactosyl-glucosyl-inner core oligosaccharide lipid A  (cytosol)

9. glucosyltransferase III (LPS core synthesis) (rxn08620_c0)
   UDP-glucose + glucosyl-galactosyl-glucosyl-inner core oligosaccharide lipid A → UDP + glucosyl-glucosyl-galactosyl-glucosyl-inner core oligosaccharide lipid A  (cytosol)

10. heptosyltransferase IV (LPS core synthesis) (rxn08713_c0)
   ADP-L-glycero-D-manno-heptose + glucosyl-glucosyl-galactosyl-glucosyl-inner core oligosaccharide lipid A → ADP + core oligosaccharide lipid A  (cytosol)